Fructose and mannose metabolism - Streptococcus suis 05ZYH33 (serotype 2)
KEGG pathway ssu00051
Organism: Streptococcus suis 05ZYH33 (serotype 2) (Prokaryotes > Bacteria > Bacilli > Streptococcus)
Derived from the reference map by orthology, which does not show that the pathway is active here.
Class: Metabolism > Carbohydrate metabolism

[Reactions]
- D-Fructose 6-phosphate <=> D-Mannose 6-phosphate. D-Mannose 6-phosphate <=> D-Fructose 6-phosphate (R00772, EC 5.3.1.8). Catalysed by mannose-6-phosphate isomerase: SSU05_1607.
- D-Fructose => D-Fructose 6-phosphate. ATP + D-Fructose <=> ADP + D-Fructose 6-phosphate (R00760, EC 2.7.1.4). Catalysed by fructokinase: SSU05_1816.
- D-Fructose 6-phosphate => D-Fructose 1,6-bisphosphate. ATP + D-Fructose 6-phosphate <=> ADP + D-Fructose 1,6-bisphosphate (R00756, EC 2.7.1.11). Catalysed by 6-phosphofructokinase 1: SSU05_0543.
- D-Fructose 1,6-bisphosphate <=> D-Glyceraldehyde 3-phosphate. D-Fructose 1,6-bisphosphate <=> Glycerone phosphate + D-Glyceraldehyde 3-phosphate (R01068, EC 4.1.2.13). Catalysed by fructose-bisphosphate aldolase, class II: SSU05_0336.
- D-Glyceraldehyde 3-phosphate <=> Glycerone phosphate (R01015, EC 5.3.1.1). Catalysed by triosephosphate isomerase (TIM): SSU05_0531.
- D-Fructose 1-phosphate <=> Glycerone phosphate + D-Glyceraldehyde (R02568, EC 4.1.2.13). Catalysed by fructose-bisphosphate aldolase, class II: SSU05_0336.
- D-Fructose 1-phosphate => D-Fructose 1,6-bisphosphate. ATP + D-Fructose 1-phosphate <=> ADP + D-Fructose 1,6-bisphosphate (R13203, EC 2.7.1.56). Catalysed by 1-phosphofructokinase: SSU05_0823.
- D-Fructose => D-Fructose 1-phosphate. Protein N(pi)-phospho-L-histidine + D-Fructose <=> Protein histidine + D-Fructose 1-phosphate (R03232, EC 2.7.1.202). Catalysed by fructose PTS system EIIBC or EIIC component: SSU05_0825, SSU05_0824.
- D-Mannose => D-Mannose 6-phosphate. Protein N(pi)-phospho-L-histidine + D-Mannose <=> Protein histidine + D-Mannose 6-phosphate (R02630, EC 2.7.1.191). Catalysed by mannose PTS system EIIA component: SSU05_0453; mannose PTS system EIIAB component: SSU05_1778, SSU05_0450; mannose PTS system EIIC component: SSU05_1779, SSU05_0451; mannose PTS system EIID component: SSU05_1780, SSU05_0452.
- D-Mannitol 1-phosphate <=> Mannitol. D-Mannitol 1-phosphate + H2O <=> Mannitol + Orthophosphate (R02167, EC 3.1.3.22). Catalysed by mannitol-1-/sugar-/sorbitol-6-phosphatase: SSU05_0732.
